One subsystem of Roseobacter-litoralis-strain-B14 (27410/27410-2020-group-project-group11_-roseobacter), a genome-scale metabolic model of Roseobacter litoralis: 3 reactions and 3 genes.
The model file names no subsystems; reactions are grouped by the subsystem or pathway that their identifiers have in BiGG, VMH, KEGG or MetaCyc, so a group may be only a fragment of its pathway.

reaction | equation | compartment | EC | gene rule | PMID
Dihydropyrimidinase (5,6-dihydrouracil) | 5,6-dihydrouracil + H2O -> H+ + N-Carbamoyl-beta-alanine | cytosol | 3.5.2.2 | WP_187429165.1 | -
B-ureidopropionase | 2 H+ + H2O + N-Carbamoyl-beta-alanine -> Beta-Alanine + CO2 + Ammonium | cytosol | 3.5.1.6 | WP_187428988.1 | -
Dihydrouracil dehydrogenase (NADP) | 5,6-dihydrouracil + NADP+ <-> H+ + NADPH + Uracil | cytosol | 1.3.1.2 | WP_187428986.1 | -

Subsystem: Pyrimidine catabolism